Exchange and demand reactions in an organism or community that the file does not name
Subsystem of E. coli iJR904 (bioasp/meneco-pp), a genome-scale metabolic model of an organism or community that the file does not name. It holds 8 reactions.

Boundary reactions, extraorganism, both ways: 3-hydroxycinnamic acid; 3-(3-hydroxy-phenyl)propionate; Dihydroxyacetone; glc-D; Maltopentaose; Maltotetraose; Nicotinamide adenine dinucleotide; tartr-L.